259063.0 (lanl/friendlyNets): Lysine biosynthesis
Organism: Anaerocolumna jejuensis
14 reactions and 11 genes.
The model file names no subsystems; reactions are grouped by the subsystem or pathway that their identifiers have in BiGG, VMH, KEGG or MetaCyc, so a group may be only a fragment of its pathway.

reaction | equation | compartment | EC | gene rule | PMID
rxn01973_c0: N-Succinyl-LL-2,6-diaminoheptanedioate amidohydrolase | N-Succinyl-L-2,6-diaminopimelate + H2O ⇌ Succinate + LL-2,6-Diaminopimelate | cytosol | 3.5.1.18 | SHJ88262.1 | -
rxn01974_c0: LL-2,6-Diaminoheptanedioate 2-epimerase | LL-2,6-Diaminopimelate ⇌ meso-2,6-Diaminopimelate | cytosol | 5.1.1.7 | SHK60454.1 | -
rxn02011_c0: UDP-N-acetylmuramoyl-L-alanyl-D-glutamate:(L)-meso-2,6-diaminoheptanedioate gamma-ligase (ADP-forming) | UDP-N-acetylmuramoyl-L-alanyl-D-glutamate + ATP + meso-2,6-Diaminopimelate → ADP + Phosphate + H+ + UDP-N-acetylmuramoyl-L-alanyl-D-gamma-glutamyl-meso-2-6-diaminopimelate | cytosol | 6.3.2.13 | SHJ96018.1 | -
rxn03164_c0: UDP-N-acetylmuramoyl-L-alanyl-D-glutamyl-meso-2,6-diaminoheptanedioate:D-alanyl-D-alanine ligase(ADP-forming) | ATP + Ala-Ala + UDP-N-acetylmuramoyl-L-alanyl-D-gamma-glutamyl-meso-2-6-diaminopimelate → ADP + Phosphate + H+ + UDP-N-acetylmuramoyl-L-alanyl-D-glutamyl-6-carboxy-L-lysyl-D-alanyl- D-alanine | cytosol | 6.3.2.10, 6.3.2.15 | SHJ95980.1 | -
rxn00313_c0: meso-2,6-diaminoheptanedioate carboxy-lyase (L-lysine-forming) | H+ + meso-2,6-Diaminopimelate → L-Lysine + CO2 | cytosol | 4.1.1.20 | SHL50511.1 or SHL79139.1 or SHL67007.1 | -
rxn07441_c0: LL-2,6-diaminoheptanedioate:2-oxoglutarate aminotransferase | 2-Oxoglutarate + LL-2,6-Diaminopimelate → tetrahydrodipicolinate + H2O + L-Glutamate + H+ | cytosol | 2.6.1.83 | SHK60409.1 | -
rxn03086_c0: Acetyl-L,L-diaminopimelate aminotransferase | L-2-Acetamido-6-oxopimelate + L-Glutamate → N-acetyl-LL-2,6-diaminopimelate + 2-Oxoglutarate | cytosol | 2.6.1.- | - | -
rxn01972_c0: N6-Acetyl-LL-2,6-diaminoheptanedioate amidohydrolase | H2O + N-acetyl-LL-2,6-diaminopimelate → Acetate + LL-2,6-Diaminopimelate | cytosol | 3.5.1.47 | - | -
rxn02929_c0: 2,3,4,5-Tetrahydrodipicolinate:NADP+ oxidoreductase | NADP + tetrahydrodipicolinate ⇌ NADPH + H+ + Dihydrodipicolinate | cytosol | 1.3.1.26 | SHK25054.1 | -
rxn39452_c0: 2,3,4,5-tetrahydrodipicolinate:NADP+ 4-oxidoreductase | H2O + NADP + tetrahydrodipicolinate ⇌ NADPH + H+ + (2S,4S)-4-Hydroxy-2,3,4,5-tetrahydrodipicolinate | cytosol | - | SHK25054.1 | -
rxn40037_c0: L-aspartate-4-semialdehyde hydro-lyase [adding pyruvate and cyclizing; (2S,4S)-4-hydroxy-2,3,4,5-tetrahydrodipicolinate-forming] | Pyruvate + L-Aspartate4-semialdehyde ⇌ (2S,4S)-4-Hydroxy-2,3,4,5-tetrahydrodipicolinate + H2O + H+ | cytosol | 4.3.3.7 | SHK49273.1 or SHK25022.1 | -
rxn39451_c0: 2,3,4,5-tetrahydrodipicolinate:NAD+ 4-oxidoreductase | H2O + NAD + tetrahydrodipicolinate ⇌ NADH + H+ + (2S,4S)-4-Hydroxy-2,3,4,5-tetrahydrodipicolinate | cytosol | 1.17.1.8 | SHK25054.1 | -
rxn03030_c0: Acetyl-CoA:L-2,3,4,5-tetrahydrodipicolinate N2-acetyltransferase | H2O + Acetyl-CoA + tetrahydrodipicolinate → CoA + L-2-Acetamido-6-oxopimelate | cytosol | 2.3.1.89 | - | -
rxn03012_c0: rxn03012 | L-2-Amino-6-oxopimelate → H2O + H+ + tetrahydrodipicolinate | cytosol | 3.5.99.- | - | -

Genes: SHK60454.1, SHJ96018.1, SHL50511.1, SHL79139.1, SHL67007.1, SHK60409.1, SHJ95980.1, SHK25054.1, SHJ88262.1, SHK49273.1, SHK25022.1